One subsystem of Path2Models BMID000000140791, a genome-scale metabolic model of Orientia tsutsugamushi (strain Boryong): 9 reactions and 5 genes.
The model assigns no subsystems; reactions are grouped by the KEGG pathway of their KEGG reaction, so a group may be only a fragment of its pathway. Arrows are two-way because the pipeline did not curate directions.

1. 5,10-methylenetetrahydrofolate,NADPH:dUMP C-methyltransferase, EC 2.1.1.148
   H(+) + (6R)-5,10-methylenetetrahydrofolate + dUMP + NADPH ⇌ dTMP + NADP(+) + (6S)-5,6,7,8-tetrahydrofolate  (intracellular)
   Genes: OTBS_0340

2. 5,10-methylenetetrahydrofolate:NADP+ oxidoreductase, EC 1.5.1.5
   (6R)-5,10-methylenetetrahydrofolate + NADP(+) ⇌ (6R)-5,10-methenyltetrahydrofolate + NADPH  (intracellular)
   Genes: OTBS_1842

3. 5,10-Methenyltetrahydrofolate 5-hydrolase (decyclizing), EC 3.5.4.9, 6.3.4.3
   H2O + (6R)-5,10-methenyltetrahydrofolate ⇌ H(+) + 10-formyltetrahydrofolate(2-)  (intracellular)
   Genes: OTBS_1842

4. 10-Formyltetrahydrofolate:L-methionyl-tRNA N-formyltransferase, EC 2.1.2.9
   (6S)-5,6,7,8-tetrahydrofolate + N-formylmethionyl-tRNA(fMet) ⇌ 10-formyltetrahydrofolate(2-) + Met-tRNA(Met)  (intracellular)
   Genes: OTBS_1848

5. 5-Formyltetrahydrofolate cyclo-ligase (ADP-forming), EC 6.3.3.2
   H(+) + ATP + 5-Formyltetrahydrofolate ⇌ H(+) + (6R)-5,10-methenyltetrahydrofolate + ADP + phosphate  (intracellular)
   Genes: OTBS_1540

6. 5,10-methylenetetrahydrofolate:NAD+ oxidoreductase, EC 1.5.1.15, 1.5.1.5
   (6R)-5,10-methylenetetrahydrofolate + NAD(+) ⇌ NADH(2-) + (6R)-5,10-methenyltetrahydrofolate  (intracellular)
   Genes: OTBS_1842

7. 5,10-Methylenetetrahydrofolate:glycine hydroxymethyltransferase, EC 2.1.2.1
   (6R)-5,10-methylenetetrahydrofolate + H2O + glycine ⇌ L-serine + (6S)-5,6,7,8-tetrahydrofolate  (intracellular)
   Genes: OTBS_0253

8. 5,10-Methylenetetrahydrofolate:D-alanine 2-hydroxymethyltransferase, EC 2.1.2.7
   D-alanine zwitterion + (6R)-5,10-methylenetetrahydrofolate + H2O ⇌ 2-methylserine zwitterion + (6S)-5,6,7,8-tetrahydrofolate  (intracellular)
   Genes: OTBS_0253

9. S-aminomethyldihydrolipoylprotein:(6S)-tetrahydrofolate aminomethyltransferase (ammonia-forming), EC 2.1.2.10
   NH4(+) + dihydrolipoylprotein + (6R)-5,10-methylenetetrahydrofolate ⇌ (6S)-5,6,7,8-tetrahydrofolate + S(8)-aminomethyldihydrolipoylprotein  (intracellular)
   Genes: OTBS_0253

Genes: OTBS_0340, OTBS_0253, OTBS_1842, OTBS_1540, OTBS_1848

Subsystem: One carbon pool by folate